1496.3138.PATRIC.KEGGprot.bhi (csbl/cdifficile_diet_interactions): Arginine and proline metabolism
Organism: an organism or community that the file does not name
23 reactions and 47 genes.
The model file names no subsystems; reactions are grouped by the subsystem or pathway that their identifiers have in BiGG, VMH, KEGG or MetaCyc, so a group may be only a fragment of its pathway.
The model names genes by KEGG entries, such as rle:pRL100433. These are probably homologs, not this organism's own genes.

1. Urea-1-carboxylate amidohydrolase (rxn00002_c), EC 3.5.1.54
   Allophanate + H2O + 3 H+ -> 2 NH3 + 2 CO2  (cytosol)
   Genes: rle:pRL100433 or ndp:E2C04_14660

2. 5-Aminopentanoate:lipoate oxidoreductase (cyclizing) (rxn15368_c), EC 1.21.4.1
   (R)-Lipoic acid + 5-Aminopentanoate <-> D-Proline + Dihydrolipoate  (cytosol)
   Genes: cdf:CD630_04420 or btp:D805_1400 or toc:Toce_1683 or aft:BBF96_15365 or cdf:CD630_32410 or deu:DBW_0111 or toc:Toce_1679 or cdf:CD630_32440 or ccha:ELD05_12230

3. N4-Acetylaminobutanal:NAD+ oxidoreductase (rxn33696_c), EC 1.2.1.3
   N4-Acetylaminobutanal + H2O + NAD <-> 4-Acetamidobutanoate + NADH + 2 H+  (cytosol)
   Genes: cdc:CD196_2070

4. 4-Aminobutyraldehyde:NAD+ oxidoreductase (rxn33132_c), EC 1.2.1.3
   4-Aminobutanal + H2O + NADP <-> GABA + NADPH + 2 H+  (cytosol)
   Genes: cdc:CD196_2070

5. Atp:L-Arginine Nomega-Phosphotransferase (rxn00396_c), EC 2.7.3.3
   L-Arginine + ATP <-> Phosphoarginine + ADP + H+  (cytosol)
   Genes: nsa:Nitsa_0767

6. rxn05124 (rxn05124_c), EC 1.4.3.-, 1.4.3.M3
   gamma-L-Glutamylputrescine + H2O + O2 -> gamma-glutamyl-gamma-butyraldehyde + NH3 + H2O2  (cytosol)
   Genes: btt:HD73_0482 or bcoh:BC6307_06830

7. Creatinine iminohydrolase (rxn02090_c), EC 3.5.4.1, 3.5.4.21
   Creatinine + H2O + H+ <-> N-Methylhydantoin + NH3  (cytosol)
   Genes: mhu:Mhun_2973 or loki:Lokiarch_40350

8. N-Methylimidazolidine-2,4-dione amidohydrolase (ATP-hydrolysing) (rxn02281_c), EC 3.5.2.14
   2 H2O + ATP + N-Methylhydantoin -> N-Carbamoylsarcosine + ADP + Phosphate + 2 H+  (cytosol)
   Genes: erf:FIU90_14340

9. Agmatinase (rxn33452_c), EC 3.5.3.11
   Agmatine + H2O -> Urea + Putrescine  (cytosol)
   Genes: cdf:CD630_08910

10. Acetyl-Coa:Putrescine N-Acetyltransferase (rxn00855_c), EC 2.3.1.57
   Acetyl-CoA + Putrescine -> N-Acetylputrescine + CoA + H+  (cytosol)
   Genes: cdf:CD630_12120 or fno:Fnod_1206 or cst:CLOST_2563 or cbe:Cbei_0012 or erd:G7062_03840 or bmyc:DJ92_5606

11. L-erythro-4-Hydroxyglutamate:2-oxoglutarate aminotransferase (rxn32253_c), EC 2.6.1.1, 2.6.1.23
   (2S,4R)-2-amino-4-hydroxypentanedioate + 2-Oxoglutarate <-> (2R)-2-hydroxy-4-oxopentanedioate + L-Glutamate  (cytosol)
   Genes: pdc:CDIF630_03092 or cdf:CD630_13390 or cdf:CD630_01070

12. 2-N-acetyl-L-ornithine:L-glutamate N-acetyltransferase (rxn38121_c), EC 2.3.1.35
   N-Acetylornithine + L-Glutamate <-> N-Acetyl-L-glutamate + Ornithine  (cytosol)
   Genes: cdf:CD630_20330

13. Ornithine Decarboxylase (rxn31977_c), EC 4.1.1.17
   Ornithine + H+ -> CO2 + Putrescine  (cytosol)
   Genes: nsh:GXM_10276

14. L-Ornithine Ammonia-Lyase (Cyclizing; L-Proline-Forming) (rxn00471_c), EC 4.3.1.12
   Ornithine -> L-Proline + NH3  (cytosol)
   Genes: cdf:CD630_05440

15. 1-pyrroline-5-carboxylate reductase (rxn38909_c), EC 1.5.1.2
   NADP + L-Proline <-> 1-Pyrroline-5-carboxylate + NADPH + 2 H+  (cytosol)
   Genes: cdf:CD630_32810 or tphg:FUT81_06700 or fpla:A4U99_07255 or cdc:CD196_1368

16. 1-pyrroline-5-carboxylate reductase (rxn38910_c), EC 1.5.1.2
   NAD + L-Proline <-> NADH + 2 H+ + 1-Pyrroline-5-carboxylate  (cytosol)
   Genes: cdf:CD630_32810 or tphg:FUT81_06700 or fpla:A4U99_07255 or cdc:CD196_1368

17. Proline Racemase (rxn00933_c), EC 5.1.1.4
   L-Proline -> D-Proline  (cytosol)
   Genes: apra:G3A50_21160 or cdf:CD630_32370

18. Carbamoyl-phosphate:L-ornithine carbamoyltransferase (rxn28051_c), EC 2.1.3.3
   Ornithine + Carbamoylphosphate -> Phosphate + H+ + Citrulline  (cytosol)
   Genes: cdf:CD630_20300 or csci:HDCHBGLK_00892

19. N-acetyl-L-citrulline amidohydrolase (rxn28377_c), EC 3.5.1.16
   N-Acetyl-L-citrulline + H2O <-> Acetate + Citrulline  (cytosol)
   Genes: cdf:CD630_03030

20. 2-N-acetyl-L-ornithine amidohydrolase (rxn30596_c), EC 3.5.1.14, 3.5.1.16
   H2O + N-Acetylornithine <-> Acetate + Ornithine  (cytosol)
   Genes: cdf:CD630_03030

21. Amino-Acid N-Acetyltransferase (rxn33610_c), EC 2.3.1.1
   Acetyl-CoA + L-Glutamate -> CoA + H+ + N-Acetyl-L-glutamate  (cytosol)
   Genes: cdf:CD630_20330 or dsy:DSY1415 or csr:Cspa_c42080 or mfz:AOB57_009545

22. 4-Guanidinobutanamide amidohydrolase (rxn38142_c), EC 3.5.1.4
   4-Guanidinobutanamide + H2O -> 4-Guanidinobutanoate + NH3  (cytosol)
   Genes: vei:Veis_0353 or fbt:D770_25305 or lagg:B0E33_10030

23. Creatinine amidohydrolase (rxn01374_c), EC 3.5.2.10
   Creatinine + H2O <-> Creatine  (cytosol)
   Genes: crs:FQB35_12790

Genes: rle:pRL100433, ndp:E2C04_14660, nsh:GXM_10276, cdf:CD630_04420, btp:D805_1400, toc:Toce_1683, aft:BBF96_15365, cdf:CD630_32410, deu:DBW_0111, toc:Toce_1679, cdf:CD630_32440, ccha:ELD05_12230, cdc:CD196_2070, nsa:Nitsa_0767, cdf:CD630_05440, btt:HD73_0482, bcoh:BC6307_06830, mhu:Mhun_2973, loki:Lokiarch_40350, cdf:CD630_08910, cdf:CD630_32810, tphg:FUT81_06700, fpla:A4U99_07255, cdc:CD196_1368, pdc:CDIF630_03092, cdf:CD630_13390, cdf:CD630_01070, cdf:CD630_12120, fno:Fnod_1206, cst:CLOST_2563, cbe:Cbei_0012, erd:G7062_03840, bmyc:DJ92_5606, vei:Veis_0353, fbt:D770_25305, lagg:B0E33_10030, apra:G3A50_21160, cdf:CD630_32370, cdf:CD630_20300, csci:HDCHBGLK_00892, crs:FQB35_12790, cdf:CD630_20330, dsy:DSY1415, csr:Cspa_c42080, mfz:AOB57_009545, cdf:CD630_03030, erf:FIU90_14340